# Biosynthesis of various siderophores - Paenarthrobacter sp. R1
KEGG pathway phrz00975
Organism: Paenarthrobacter sp. R1 (Prokaryotes > Bacteria > Actinomycetota > Paenarthrobacter)
The steps and any description are KEGG's general ones. This genome's genes are matched to them by orthology.
Only part of this genome's gene assignments is listed here.
Class: Metabolism > Biosynthesis of other secondary metabolites

Reactions:
Cadaverine + FADH2 + Oxygen <=> N-Hydroxycadaverine + FAD + H2O (R13598, EC 1.14.13.-). Catalysed by putrescine/cadaverine/1,3-diaminopropane N-hydroxylase: QN084_12040.

Other genes on the map:
QN084_12035: aspartate aminotransferase family protein [K28682; EC 4.1.1.18]
